SRR9222178.asm1 (Gibbons-Lab/2021_microbiome_course_data): NAD Metabolism
Organism: an organism or community that the file does not name
3 reactions and 2 genes.
The model file names no subsystems; reactions are grouped by the subsystem or pathway that their identifiers have in BiGG, VMH, KEGG or MetaCyc, so a group may be only a fragment of its pathway.

1. Nicotinate-mononucleotide adenylyltransferase, EC 6.3.5.1
   ATP + Deamino-NAD+ + L-Glutamine + H2O => AMP + L-Glutamate + H+ + NAD+ + Diphosphate  (cytosol)
   Genes: k141_43_13

2. Nicotinamide ribonucleotide phosphohydrolase, EC 3.1.3.-, 3.1.3.5
   H2O + NMN => Phosphate + N Ribosylnicotinamide  (cytosol)
   Genes: k141_131_23

3. 5'-nucleotidase, EC 3.1.3.-, 3.1.3.5
   H2O + Nicotinate D-ribonucleotide => Nicotinate D-ribonucleoside + Phosphate  (cytosol)
   Genes: k141_131_23

Genes: k141_43_13, k141_131_23